lane122s000521_bin.1.s (franciscozorrilla/soil_auxo): Alanine and Aspartate Metabolism
Organism: an organism or community that the file does not name
9 reactions and 18 genes.
The model file names no subsystems; reactions are grouped by the subsystem or pathway that their identifiers have in BiGG, VMH, KEGG or MetaCyc, so a group may be only a fragment of its pathway.

1. Alanine racemase, EC 5.1.1.1
   L-Alanine <=> D-Alanine  (cytosol)
   Genes: NODE_1_length_1184269_cov_106_342662_1116 or NODE_29_length_43632_cov_144_572173_28 or NODE_33_length_21902_cov_110_201558_5

2. D-Amino acid dehydrogenase, EC 1.4.99.1
   D-Alanine + FAD + H2O => FADH2 + Ammonium + Pyruvate  (cytosol)
   Genes: NODE_1_length_1184269_cov_106_342662_426

3. L-alanine transaminase, EC 2.6.1.2
   2-Oxoglutarate + L-Alanine <=> L-Glutamate + Pyruvate  (cytosol)
   Genes: NODE_16_length_99005_cov_113_588681_7 or NODE_1_length_1184269_cov_106_342662_1034 or NODE_2_length_626052_cov_98_809841_410

4. Aspartate transaminase, EC 2.6.1.1
   2-Oxoglutarate + L-Aspartate <=> L-Glutamate + Oxaloacetate  (cytosol)
   Genes: NODE_1_length_1184269_cov_106_342662_434 or NODE_1_length_1184269_cov_106_342662_656 or NODE_21_length_79364_cov_90_078992_14 or NODE_2_length_626052_cov_98_809841_247

5. Aspartate racemase, EC 5.1.1.13
   D-Aspartate <=> L-Aspartate  (cytosol)
   Genes: NODE_17_length_97392_cov_102_281293_51

6. Asparagine synthase (glutamine-hydrolysing), EC 6.3.5.4
   L-Aspartate + ATP + L-Glutamine + H2O => AMP + L-Asparagine + L-Glutamate + H+ + Diphosphate  (cytosol)
   Genes: NODE_17_length_97392_cov_102_281293_78 or NODE_1_length_1184269_cov_106_342662_272 or NODE_1_length_1184269_cov_106_342662_814

7. Asparagine synthetase, EC 6.3.1.1, 6.3.5.4
   L-Aspartate + ATP + Ammonium => AMP + L-Asparagine + H+ + Diphosphate  (cytosol)
   Genes: NODE_1_length_1184269_cov_106_342662_862

8. L-aspartate oxidase, EC 1.4.3.16, 1.4.3.2
   L-Aspartate + H2O + O2 => Hydrogen peroxide + Ammonium + Oxaloacetate  (cytosol)
   Genes: NODE_3_length_441770_cov_111_483598_4

9. L-aspartase, EC 4.3.1.1
   L-Aspartate => Fumarate + Ammonium  (cytosol)
   Genes: NODE_1_length_1184269_cov_106_342662_855